One subsystem of 2676752.3 (emmamglass/Gardnerella_Pangenome), a genome-scale metabolic model of Bifidobacteriaceae bacterium NR044: 14 reactions and 15 genes.
The model file names no subsystems; reactions are grouped by the subsystem or pathway that their identifiers have in BiGG, VMH, KEGG or MetaCyc, so a group may be only a fragment of its pathway.
Identifiers like now:GBF35_11770 are KEGG genes, often of other species, which seem to stand in for this genome's matching genes.

1. D-Glucoside glucohydrolase, EC 3.2.1.21
   D-Glucoside + H2O ⇌ D-Glucose + ROH  (cytosol)
   Genes: now:GBF35_11770

2. Glycoside Hydrolase Family 77 Protein, Located In Cytosol, EC 2.4.1.25
   Maltose ⇌ D-Glucose + Amylose  (cytosol)
   Genes: gva:HMPREF0424_1299 or gva:HMPREF0424_0251

3. 1,4-alpha-D-Glucan:orthophosphate alpha-D-glucosyltransferase, EC 2.4.1.1
   Amylose + Glucose-1-phosphate ⇌ Phosphate + Starch  (cytosol)
   Genes: gva:HMPREF0424_1299 or gva:HMPREF0424_1298 or gva:HMPREF0424_0023 or gva:HMPREF0424_0251 or gvg:HMPREF0421_21227

4. R09995
   Starch + H2O ⇌ TRHL  (cytosol)
   Genes: gva:HMPREF0424_0619

5. Maltose alpha-D-glucosylmutase, EC 5.4.99.16
   Maltose ⇌ TRHL  (cytosol)
   Genes: gva:HMPREF0424_1294

6. Cellobiose Glucohydrolase, EC 3.2.1.21
   CELB + H2O ⇌ 2 beta-D-Glucose  (cytosol)
   Genes: now:GBF35_11770

7. Isomaltose 6-alpha-D-glucanohydrolase, EC 3.2.1.10
   Brachiose + H2O ⇌ beta-D-Glucose + ALPHA-D-GLUCOSE  (cytosol)
   Genes: gva:HMPREF0424_1332

8. maltose glucohydrolase, EC 3.2.1.20
   H2O + Maltose ⇌ 2 ALPHA-D-GLUCOSE  (cytosol)
   Genes: gwc:GWCH70_0704

9. R06088, EC 3.2.1.20, 3.2.1.26, 3.2.1.48
   H2O + Sucrose ⇌ ALPHA-D-GLUCOSE + FRUCTOSE  (cytosol)
   Genes: gwc:GWCH70_0704

10. Hexokinase, EC 2.7.1.1, 2.7.1.4
   FRUCTOSE + ATP ⇌ ADP + H+ + 6-O-phosphonato-beta-D-fructofuranose  (cytosol)
   Genes: gva:HMPREF0424_0462

11. 1,4-alpha-D-glucan glucohydrolase, EC 3.2.1.21, 3.2.1.3
   H2O → beta-D-Glucose  (cytosol)
   Genes: now:GBF35_11770

12. D-xylose xylohydrolase, EC 3.2.1.37
   H2O → beta-D-Xylose  (cytosol)
   Genes: hol:HORIV_58920

13. beta-D-Glucose 1-phosphate 1,6-phosphomutase, EC 5.4.2.6
   beta-D-Glucose 1-phosphate ⇌ beta-D-Glucose 6-phosphate  (cytosol)
   Genes: bvv:BHK69_26405 or aarg:Aargi30884_05980

14. Cyclomaltodextrin dextrin-hydrolase (decyclizing), EC 3.2.1.54
   Cyclomaltodextrin + H2O ⇌ Maltodextrin  (cytosol)
   Genes: hea:HL652_19300

Genes: now:GBF35_11770, gva:HMPREF0424_0462, hol:HORIV_58920, gva:HMPREF0424_0619, gva:HMPREF0424_1299, gva:HMPREF0424_1298, gva:HMPREF0424_0023, gva:HMPREF0424_0251, gvg:HMPREF0421_21227, gva:HMPREF0424_1294, gwc:GWCH70_0704, bvv:BHK69_26405, aarg:Aargi30884_05980, hea:HL652_19300, gva:HMPREF0424_1332

Subsystem: Starch and sucrose metabolism